# Triacylglycerol Degradation TG(18:2(9Z,12Z)/20:1(11Z)/20:0) (SMP0013147, PW014011)

Organism: Arabidopsis thaliana
Category: Metabolite Pathway / Metabolic

## Summary
In higher plants, the primary seed storage reserve is triacylglycerol rather than carbohydrates. Thus, triacylglycerol degradation is an important pathway from which plants obtain energy for growth. First, triacylglycerol lipase, an enzyme localized to the oil body (storage vacuole) membrane, catalyzes the conversion of a triglyceride into a 1,2-diglyceride. Second, the predicted enzyme diglyceride lipase (coloured orange in the image) is theorized to catalyze the conversion of a 1,2-diglyceride iinto a 2-acylglycerol. Third, a 2-acylglycerol is spontaneously converted into a 1-monoglyceride. Fourth, acylhydrolase catalyzes the conversion of a 1-monoglyceride into glycerol. Fifth, glycerol kinase catalyzes the conversion of glycerol into glycerol 3-phosphate. Sixth, glycerol-3-phosphate dehydrogenase (coloured dark green in the image), localized to the mitochondrial inner membrane, catalyzes the conversion of glycerol 3-phosphate into glycerone phosphate.

## Proteins
glycerol kinase (NHO1, Q9M8L4); acylhydrolase (DSEL, O49523); glycerol 3-phosphate transporter (?, Z0Z000); glycerol-3-phosphate dehydrogenase (SDP6, Q9SS48); diglyceride lipase (?, Z0Z000); triacylglycerol lipase (SDP1, Q9LZA6)

## Metabolites
11Z-Eicosenoic acid; Adenosine diphosphate; Adenosine triphosphate; Arachidic acid; DG(18:2(9Z,12Z)/20:1(11Z)/0:0); Glycerol; Glycerol 3-phosphate; Glycerone phosphate; Hydrogen Ion; Linoleic acid; MG(0:0/20:1(11Z)/0:0); MG(20:1(11Z)/0:0/0:0); TG(18:2(9Z,12Z)/20:1(11Z)/20:0); Water; an electron-transfer quinone; electron-transfer quinol

## Reactions and transport
1. Water + TG(18:2(9Z,12Z)/20:1(11Z)/20:0) => Arachidic acid + Hydrogen Ion + DG(18:2(9Z,12Z)/20:1(11Z)/0:0); catalysed by triacylglycerol lipase (SDP1); EC 3.1.1.3
2. Water + DG(18:2(9Z,12Z)/20:1(11Z)/0:0) => Linoleic acid + Hydrogen Ion + MG(0:0/20:1(11Z)/0:0); catalysed by diglyceride lipase (?); EC 3.1.1.34/3.1.1.79
3. MG(0:0/20:1(11Z)/0:0) => MG(20:1(11Z)/0:0/0:0); spontaneous
4. Water + MG(20:1(11Z)/0:0/0:0) => Glycerol + Hydrogen Ion + 11Z-Eicosenoic acid; catalysed by acylhydrolase (DSEL); EC 3.1.1.23
5. Glycerol + Adenosine triphosphate <=> Adenosine diphosphate + Hydrogen Ion + Glycerol 3-phosphate; catalysed by glycerol kinase (NHO1); EC 2.7.1.30
6. Transport: Glycerol 3-phosphate [Cytosol] => Glycerol 3-phosphate [Mitochondrial Inner Membrane]; transporter: glycerol 3-phosphate transporter (?)
7. Glycerol 3-phosphate + an electron-transfer quinone => Glycerone phosphate + electron-transfer quinol; catalysed by glycerol-3-phosphate dehydrogenase (SDP6); EC 1.1.5.3

## Linked pathways
diacylglycerol and triacylglycerol biosynthesis via TG(18:2(9Z,12Z)/20:1(11Z)/20:0)

## References
PMID 22303259, PMID 21477884, PMID 14756771, PMID 12586344, PMID 11130712, PMID 27862469, PMID 11130713